# De Novo Triacylglycerol Biosynthesis TG(21:0/22:0/i-21:0) (SMP0105880, PW106921)

Organism: Rattus norvegicus
Category: Metabolic

## Reactions
1. NADH + Dihydroxyacetone phosphate + Hydrogen Ion => NAD + Glycerol 3-phosphate; catalysed by Glycerol-3-phosphate dehydrogenase [NAD(+)], cytoplasmic (Gpd1l)
2. Heneicosanoyl-CoA + Glycerol 3-phosphate => Coenzyme A + LPA(21:0/0:0); catalysed by Glycerol-3-phosphate acyltransferase 2, mitochondrial (Gpat2)
3. Transport: LPA(21:0/0:0) [Mitochondrial Outer Membrane] => LPA(21:0/0:0) [Endoplasmic Reticulum Membrane]
4. LPA(21:0/0:0) + Docosanoyl-CoA => Coenzyme A + PA(21:0/22:0); catalysed by 1-acylglycerol-3-phosphate O-acyltransferase 1
5. Water + PA(21:0/22:0) => DG(21:0/22:0/0:0) + Phosphate; catalysed by Lipin 2
6. Isoheneicosanoyl-CoA + DG(21:0/22:0/0:0) => Coenzyme A + TG(21:0/22:0/i-21:0); catalysed by Diacylglycerol O-acyltransferase (Dgat1)

## Linked pathways
Glycolysis via Dihydroxyacetone phosphate

## Proteins
Glycerol-3-phosphate dehydrogenase [NAD(+)] (Gpd1l, D3ZAP9); Glycerol-3-phosphate acyltransferase 2, mitochondrial (Gpat2, D3ZI76); 1-acylglycerol-3-phosphate O-acyltransferase 1; Lipin 2; Diacylglycerol O-acyltransferase 1 (Dgat1, Q9ERM3)

## Metabolites
Coenzyme A; DG(21:0/22:0/0:0); Dihydroxyacetone phosphate; Docosanoyl-CoA; Glycerol 3-phosphate; Heneicosanoyl-CoA; Hydrogen Ion; Isoheneicosanoyl-CoA; LPA(21:0/0:0); NAD; NADH; PA(21:0/22:0); Phosphate; TG(21:0/22:0/i-21:0); Water

## Summary
A triglyceride (TG, triacylglycerol, TAG, or triacylglyceride) is an ester derived from glycerol and three fatty acids. Triglycerides are the main constituents of body fat in humans and other animals, as well as vegetable fat. They are also present in the blood to enable the bidirectional transference of adipose fat and blood glucose from the liver, and are a major component of human skin oils (Wikipedia). De novo biosynthesis of triglycerides is also known as the phosphatidic acid pathway, and it is mainly associated with the liver and adipose tissue. All membrane-localized enzymes are coloured dark green in the image. First, dihydroxyacetone phosphate (or glycerone phosphate) from glycolysis is used by the cytosolic enzyme glycerol-3-phosphate dehydrogenase [NAD(+)] to synthesize sn-glycerol 3-phosphate. Second, the mitochondrial outer membrane enzyme glycerol-3-phosphate acyltransferase esterifies an acyl-group to the sn-1 position of sn-glycerol 3-phosphate to form 1-acyl-sn-glycerol 3-phosphate (lysophosphatidic acid or LPA). The next three steps are localized to the endoplasmic reticulum membrane. The enzyme 1-acyl-sn-glycerol-3-phosphate acyltransferase converts LPA into phosphatidic acid (1,2-diacyl-sn-glycerol 3-phosphate) by esterifying an acyl-group to the sn-2 position of the glycerol backbone. Next, magnesium-dependent phosphatidate phosphatase catalyzes the conversion of phosphatidic acid into diacylglycerol. Last, the enzyme diacylglycerol O-acyltransferase synthesizes triacylglycerol from diacylglycerol and a fatty acyl-CoA.